One subsystem of Generated from BioCyc Pathway/Genome Database (eriwitt/SBMLComp), a genome-scale metabolic model of an organism or community that the file does not name: 4 reactions and 4 genes.
The model file names no subsystems; reactions are grouped by the subsystem or pathway that their identifiers have in BiGG, VMH, KEGG or MetaCyc, so a group may be only a fragment of its pathway.

- pyruvate + (S)-methylmalonyl-CoA -> oxaloacetate + propanoyl-CoA in the CCO-CYTOSOL. 2.1.3.1-RXN, encoded by SFUM_RS06375.
- propanoyl-CoA + succinate -> propanoate + succinyl-CoA in the CCO-CYTOSOL. Propanoyl-CoA: succinate CoA-transferase (EC 2.8.3.-), no gene assigned.
- succinyl-CoA -> (R)-methylmalonyl-CoA in the CCO-CYTOSOL. (R)-2-Methyl-3-oxopropanoyl-CoA CoA-carbonylmutase (EC 5.4.99.2), encoded by (SFUM_RS02340) or (SFUM_RS02345).
- (R)-methylmalonyl-CoA -> (S)-methylmalonyl-CoA in the CCO-CYTOSOL. (R)-2-Methyl-3-oxopropanoyl-CoA 2-epimerase (EC 5.1.99.1), encoded by SFUM_RS02330.

Genes: SFUM_RS06375, SFUM_RS02340, SFUM_RS02345, SFUM_RS02330

Subsystem: pyruvate fermentation to propanoate I